A KEGG organism pathway
Organism: Devosia sp. MC521 (Prokaryotes > Bacteria > Alphaproteobacteria > Devosia)
Genes are placed on KEGG's reference pathway by orthology. The organism may not use every step.

## Reactions
- L-Aspartate => 4-Phospho-L-aspartate. ATP + L-Aspartate <=> ADP + 4-Phospho-L-aspartate (R00480, EC 2.7.2.4). Catalysed by aspartate kinase: H4N61_15340.
- Sulfate => Adenylyl sulfate. ATP + Sulfate <=> Diphosphate + Adenylyl sulfate (R00529, EC 2.7.7.4). Catalysed by bifunctional enzyme CysN/CysC: cysN (H4N61_10475); sulfate adenylyltransferase subunit 2: cysD (H4N61_10480).
- Pyruvate + L-Aspartate 4-semialdehyde => (2S,4S)-4-Hydroxy-2,3,4,5-tetrahydrodipicolinate. L-Aspartate 4-semialdehyde + Pyruvate <=> (2S,4S)-4-Hydroxy-2,3,4,5-tetrahydrodipicolinate + H2O (R10147, EC 4.3.3.7). Catalysed by 4-hydroxy-tetrahydrodipicolinate synthase: H4N61_05820, H4N61_07560, H4N61_09340.
- (2S,4S)-4-Hydroxy-2,3,4,5-tetrahydrodipicolinate => 2,3,4,5-Tetrahydrodipicolinate. 2,3,4,5-Tetrahydrodipicolinate + NAD+ + H2O <=> (2S,4S)-4-Hydroxy-2,3,4,5-tetrahydrodipicolinate + NADH + H+ (R04198, EC 1.17.1.8). Catalysed by 4-hydroxy-tetrahydrodipicolinate reductase: H4N61_17380.
- (2S,4S)-4-Hydroxy-2,3,4,5-tetrahydrodipicolinate => 2,3,4,5-Tetrahydrodipicolinate. 2,3,4,5-Tetrahydrodipicolinate + NADP+ + H2O <=> (2S,4S)-4-Hydroxy-2,3,4,5-tetrahydrodipicolinate + NADPH + H+ (R04199, EC 1.17.1.8). Catalysed by 4-hydroxy-tetrahydrodipicolinate reductase: H4N61_17380.

## Other genes on the map
- H4N61_16650: aspartate-semialdehyde dehydrogenase [K00133; EC 1.2.1.11]

The pathway described above: Monobactam biosynthesis - Devosia sp. MC521
KEGG pathway devo00261
Class: Metabolism > Biosynthesis of other secondary metabolites

Monobactams are beta-lactam antibiotics containing a monocyclic beta-lactam nucleus, which is structurally different from penicillin and cephalosporin core structures with another fused ring. This diagram shows biosynthesis of nocardicin A, a naturally occurring monobactam, via the pentapeptide formed by condensation of L-4-hydroxyphenylglycine (L-pHPG), L-arginine and L-serine. Other naturally occurring monobactams are also shown but the biosynthetic pathway is not yet fully characterized. Sulfazecin and other 3-aminomonobactamic acid derivatives are derived from serine or threonine, and tabtoxinine-beta-lactam is a phytotoxin. Aztreonam, a synthetic monobactam originally isolated as SQ 26,180 from Chromobacterium violaceum, is the first clinically used monobactam.
